Amino sugar and nucleotide sugar metabolism in Saccharomyces cerevisiae S288C
Subsystem of The Consensus Genome-Scale Metabolic Model of Yeast (hongzhonglu/digital_cell_course), a genome-scale metabolic model of Saccharomyces cerevisiae S288C. It holds 3 reactions and 3 genes.

- alpha-D-glucosamine 6-phosphate + H2O -> ammonium + D-fructose 6-phosphate in the cytoplasm. glucosamine-6-phosphate deaminase, no gene assigned. PMID 369615. MetaNetX MNXR125024.
- NADH + 2 Ferricytochrome b5 <-> H+ + NAD + 2 Ferrocytochrome b5 in the endoplasmic reticulum membrane. NADH:ferricytochrome-b5 oxidoreductase (EC 1.6.2.2), encoded by CBR1 [YIL043C] or PGA3 [YML125C]. KEGG R00100; MetaNetX MNXR106388. added after new annotation (PR #142)
- NADH + 2 Ferricytochrome b5 <-> H+ + NAD + 2 Ferrocytochrome b5 in the mitochondrion. NADH-cytochrome b5 reductase 1 (EC 1.6.2.2) (Microsomal cytochrome b reductase) (P35), encoded by CBR1 [YIL043C] or MCR1 [YKL150W] or PGA3 [YML125C]. KEGG R00100; MetaNetX MNXR106388. added after new annotation (PR #142)